AGORA2 Agrobacterium tumefaciens CCNWGS0286: Heme synthesis
Organism: Agrobacterium tumefaciens CCNWGS0286
9 reactions and 8 genes.

reaction | equation | compartment | EC | gene rule | PMID
FCLTc: Ferrochelatase, Cytosol | Fe2+ + Protoporphyrin => 2 H+ + Protoheme | cytosol | - | ATCR1_RS13200 | -
HEMEOS: Heme O synthase | Farnesyl diphosphate + H2O + Protoheme => Heme O + Diphosphate | cytosol | 2.5.1.- | ATCR1_RS21115 | -
G1SAT: glutamate-1-semialdehyde aminotransferase | L-Glutamate 1-semialdehyde <=> 5-Amino-4-oxopentanoate | cytosol | 5.4.3.8 | ATCR1_RS20450 | -
PPBNGS: Porphobilinogen Synthase | 2 5-Amino-4-oxopentanoate => 2 H2O + H+ + Porphobilinogen | cytosol | 4.2.1.24 | ATCR1_RS00630 | -
HMBS: Hydroxymethylbilane Synthase | H2O + 4 Porphobilinogen => Hydroxymethylbilane + 4 Ammonium | cytosol | 2.5.1.61, 4.3.1.8 | ATCR1_RS09665 | -
UPP3S: Uroporphyrinogen-Iii Synthase | Hydroxymethylbilane => H2O + Uroporphyrinogen III | cytosol | 4.2.1.75 | ATCR1_RS09670 | -
UPPDC1: Uroporphyrinogen Decarboxylase (Uroporphyrinogen Iii) | 4 H+ + Uroporphyrinogen III => 4 CO2 + Coproporphyrinogen III | cytosol | 4.1.1.37 | ATCR1_RS10585 | -
CPPPGO: Coproporphyrinogen Oxidase (O2 Required) | Coproporphyrinogen III + 2 H+ + O2 => 2 CO2 + 2 H2O + Protoporphyrinogen IX | cytosol | 1.3.3.3 | ATCR1_RS06165 | -
UPPDC2b: uroporphyrinogen decarboxylase (uroporphyrinogen I) | UroporphyrinogenI + 4 H+ => 4 CO2 + Coproporphyrinogen I | cytosol | 4.1.1.37 | ATCR1_RS10585 | -

Genes: ATCR1_RS06165, ATCR1_RS13200, ATCR1_RS20450, ATCR1_RS21115, ATCR1_RS09665, ATCR1_RS00630, ATCR1_RS09670, ATCR1_RS10585